Streptomycin biosynthesis in Petroclostridium xylanilyticum
Subsystem of 1792311.0 (lanl/friendlyNets), a genome-scale metabolic model of Petroclostridium xylanilyticum. It holds 5 reactions and 18 genes.
The model file names no subsystems; reactions are grouped by the subsystem or pathway that their identifiers have in BiGG, VMH, KEGG or MetaCyc, so a group may be only a fragment of its pathway.

1. myo-Inositol:NAD+ 2-oxidoreductase, EC 1.1.1.18
   L-Inositol + NAD ⇌ 2-Inosose + NADH + H+  (cytosol)
   Genes: WP_094548471.1 or WP_094550784.1 or WP_094552054.1 or WP_094552073.1 or WP_198543740.1 or WP_094548414.1

2. dTTP:alpha-D-glucose-1-phosphate thymidylyltransferase, EC 2.7.7.24
   Glucose-1-phosphate + TTP → PPi + dTDPglucose  (cytosol)
   Genes: WP_094547992.1 or WP_094549333.1 or WP_094548333.1

3. dTDPglucose 4,6-hydro-lyase, EC 4.2.1.46
   dTDPglucose → H2O + dTDP-4-oxo-6-deoxy-D-glucose  (cytosol)
   Genes: WP_094547987.1 or WP_094549329.1 or WP_094548329.1

4. dTDP-4-dehydro-6-deoxy-D-glucose 3,5-epimerase, EC 5.1.3.13
   dTDP-4-oxo-6-deoxy-D-glucose ⇌ dTDP-4-oxo-L-rhamnose  (cytosol)
   Genes: WP_094549331.1 or WP_094548331.1 or WP_094547990.1

5. dTDP-6-deoxy-L-mannose:NADP+ 4-oxidoreductase, EC 1.1.1.133
   dTDP-rhamnose + NADP ⇌ NADPH + H+ + dTDP-4-oxo-L-rhamnose  (cytosol)
   Genes: WP_094549327.1 or WP_094547984.1 or WP_094548313.1